Cysteine Metabolism in an organism or community that the file does not name
Subsystem of bin9.mdl (vicru93/Community-scale-metabolic-modelling-in-AD), a genome-scale metabolic model of an organism or community that the file does not name. It holds 3 reactions and 13 genes.
The model file names no subsystems; reactions are grouped by the subsystem or pathway that their identifiers have in BiGG, VMH, KEGG or MetaCyc, so a group may be only a fragment of its pathway.

1. Sulfate adenyltransferase (rxn09240_c0)
   H2O + ATP + GTP + Sulfate => Phosphate + PPi + GDP + H+ + APS  (cytosol)
   Genes: bin9_IDBA_re-assembly_contigs.fa_assembly.RAST.CDS.220 and bin9_IDBA_re-assembly_contigs.fa_assembly.RAST.CDS.220_mRNA and bin9_IDBA_re-assembly_contigs.fa_assembly.RAST.CDS.219
   MetaNetX MNXR104241

2. O3-acetyl-L-serine:thiosulfate 2-amino-2-carboxyethyltransferase (reducing, L-cysteine-forming) (rxn05733_c0), EC 2.5.1.47, 2.5.1.49
   H2S2O3 + O-Acetyl-L-serine + trdrd => Acetate + H+ + Sulfite + L-Cysteine + trdox  (cytosol)
   Genes: bin9_IDBA_re-assembly_contigs.fa_assembly.RAST.CDS.1420 and bin9_IDBA_re-assembly_contigs.fa_assembly.RAST.CDS.1420_mRNA and bin9_IDBA_re-assembly_contigs.fa_assembly.RAST.CDS.849 and bin9_IDBA_re-assembly_contigs.fa_assembly.RAST.CDS.1461 and bin9_IDBA_re-assembly_contigs.fa_assembly.RAST.CDS.849_mRNA and bin9_IDBA_re-assembly_contigs.fa_assembly.RAST.CDS.1461_mRNA
   KEGG R04859; MetaNetX MNXR95636

3. Adenosine 3',5'-bisphosphate 3'-phosphohydrolase (rxn00137_c0), EC 3.1.3.7
   H2O + Adenosine 3-5-bisphosphate => Phosphate + AMP  (cytosol)
   Genes: (bin9_IDBA_re-assembly_contigs.fa_assembly.RAST.CDS.221 and bin9_IDBA_re-assembly_contigs.fa_assembly.RAST.CDS.221_mRNA) or (bin9_IDBA_re-assembly_contigs.fa_assembly.RAST.CDS.847 and bin9_IDBA_re-assembly_contigs.fa_assembly.RAST.CDS.847_mRNA)
   Rhea 10043, 10041; KEGG R00188; MetaNetX MNXR96321